One subsystem of filtered-Reactions.tbl (DriesClose/Validation-PaRMMoSaHN), a genome-scale metabolic model of an organism or community that the file does not name: 12 reactions and 6 genes.

1. 2-phospho-D-glycerate hydro-lyase (phosphoenolpyruvate-forming), EC 4.2.1.11
   2-Phospho-D-glycerate <-> H2O + Phosphoenolpyruvate  (cytosol)
   Genes: HFBJIN_03275 or HFBJIN_14035

2. ATP:pyruvate 2-O-phosphotransferase, EC 2.7.1.40
   H+ + ADP + Phosphoenolpyruvate -> Pyruvate + ATP  (cytosol)
   Genes: HFBJIN_02740 or HFBJIN_24670

3. GTP:pyruvate 2-O-phosphotransferase, EC 2.7.1.40
   H+ + Phosphoenolpyruvate + GDP -> Pyruvate + GTP  (cytosol)
   Genes: HFBJIN_02740 or HFBJIN_24670

4. CTP:pyruvate 2-O-phosphotransferase, EC 2.7.1.40
   H+ + Phosphoenolpyruvate + CDP -> Pyruvate + CTP  (cytosol)
   Genes: HFBJIN_02740 or HFBJIN_24670

5. UTP:pyruvate 2-O-phosphotransferase, EC 2.7.1.40
   H+ + UDP + Phosphoenolpyruvate -> Pyruvate + UTP  (cytosol)
   Genes: HFBJIN_02740 or HFBJIN_24670

6. ITP:pyruvate 2-O-phosphotransferase, EC 2.7.1.40
   H+ + Phosphoenolpyruvate + IDP -> Pyruvate + ITP  (cytosol)
   Genes: HFBJIN_02740 or HFBJIN_24670

7. dATP:pyruvate 2-O-phosphotransferase, EC 2.7.1.40
   H+ + Phosphoenolpyruvate + dADP -> Pyruvate + dATP  (cytosol)
   Genes: HFBJIN_02740 or HFBJIN_24670

8. dGTP:pyruvate 2-O-phosphotransferase, EC 2.7.1.40
   H+ + Phosphoenolpyruvate + dGDP -> Pyruvate + dGTP  (cytosol)
   Genes: HFBJIN_02740 or HFBJIN_24670

9. NTP:pyruvate O2-phosphotransferase, EC 2.7.1.40
   H+ + Phosphoenolpyruvate + NDP -> Pyruvate + NTP  (cytosol)
   Genes: HFBJIN_02740 or HFBJIN_24670

10. 2-Phospho-D-glycerate 2,3-phosphomutase, EC 5.4.2.12
   2-Phospho-D-glycerate <-> 3-Phosphoglycerate  (cytosol)
   Genes: HFBJIN_03265

11. D-gluconate hydro-lyase (2-dehydro-3-deoxy-D-gluconate-forming), EC 4.2.1.140, 4.2.1.39
   GLCN -> H2O + 2-keto-3-deoxygluconate  (cytosol)
   Genes: HFBJIN_08160

12. 3-Phospho-D-erythronate hydro-lyase, EC 4.2.1.11
   3-Phospho-D-erythronate <-> H2O + Phosphoenol-4-deoxy-3-tetrulosonate  (cytosol)
   Genes: HFBJIN_03275 or HFBJIN_14035

Genes: HFBJIN_02740, HFBJIN_24670, HFBJIN_03275, HFBJIN_14035, HFBJIN_03265, HFBJIN_08160

Subsystem: Entner-Doudoroff pathway III (semi-phosphorylative)